One subsystem of 1236608.7 (emmamglass/PATHGENN), a genome-scale metabolic model of Moraxella catarrhalis BBH18: 24 reactions and 25 genes.
The model file names no subsystems; reactions are grouped by the subsystem or pathway that their identifiers have in BiGG, VMH, KEGG or MetaCyc, so a group may be only a fragment of its pathway.
Identifiers like nno:NONO_c26800 are KEGG genes, often of other species, which seem to stand in for this genome's matching genes.

1. R09800, EC 3.5.4.44
   Ectoine + H2O <-> (2S)-2-acetamido-4-aminobutanoate  (cytosol)
   Genes: nno:NONO_c26800

2. L-O-Phosphoserine phosphohydrolase, EC 3.1.3.3
   H2O + phosphoserine -> Phosphate + L-Serine  (cytosol)
   Genes: mct:MCR_0422

3. L-Serine Ammonia-Lyase, EC 4.2.1.13, 4.3.1.17, 4.3.1.19
   L-Serine -> NH3 + Pyruvate  (cytosol)
   Genes: mct:MCR_0732 or mct:MCR_1041

4. Serine--Pyruvate Aminotransferase, EC 2.6.1.51
   Pyruvate + L-Serine <-> L-Alanine + Hydroxypyruvate  (cytosol)
   Genes: melm:C7H73_00375

5. Serine--Glyoxylate Aminotransferase, EC 2.6.1.45
   Glyoxalate + L-Serine <-> Hydroxypyruvate + Glycine  (cytosol)
   Genes: melm:C7H73_00375

6. Glycine-Cleavage Complex (Lipoylprotein), Mitochondrial, EC 1.4.4.2
   Lipoylprotein + Glycine + H+ <-> S-Aminomethyldihydrolipoylprotein + CO2  (cytosol)
   Genes: mct:MCR_1283

7. S-Aminomethyldihydrolipoylprotein:(6S)-Tetrahydrofolate Aminomethyltransferase (Ammonia-Forming), EC 2.1.2.10
   Tetrahydrofolate + S-Aminomethyldihydrolipoylprotein <-> Dihydrolipolprotein + NH3 + 5-10-Methylenetetrahydrofolate  (cytosol)
   Genes: pcay:FRD00_13045 or mct:MCR_1279

8. 5,10-Methylenetetrahydrofolate:glycine hydroxymethyltransferase, EC 2.1.2.1
   L-Serine + Tetrahydrofolate <-> H2O + Glycine + 5-10-Methylenetetrahydrofolate  (cytosol)
   Genes: mct:MCR_1625

9. Glycine Transaminase, EC 2.6.1.4, 2.6.1.44
   L-Glutamate + Glyoxalate <-> 2-Oxoglutarate + Glycine  (cytosol)
   Genes: melm:C7H73_00375

10. 3Php Transaminase, EC 2.6.1.52
   phosphoserine + 2-Oxoglutarate <-> 3-Phosphonooxypyruvate + L-Glutamate  (cytosol)
   Genes: mct:MCR_1203

11. L-2,4-diaminobutyrate:2-oxoglutarate 4-aminotransferase, EC 2.6.1.-, 2.6.1.76
   L-Aspartate4-semialdehyde + L-Glutamate <-> 2-Oxoglutarate + L-2,4-Diaminobutyrate  (cytosol)
   Genes: mct:MCR_0359

12. L-2,4-diaminobutanoate carboxy-lyase, EC 4.1.1.86
   L-2,4-Diaminobutyrate + H+ -> 1,3-Propanediamine + CO2  (cytosol)
   Genes: mct:MCR_0362

13. Phosphoglycerate Dehydrogenase, EC 1.1.1.95
   NAD + 3-Phosphoglycerate <-> NADH + H+ + 3-Phosphonooxypyruvate  (cytosol)
   Genes: mct:MCR_0259

14. dihydrolipoylprotein:NAD+ oxidoreductase, EC 1.8.1.4
   NAD + Dihydrolipolprotein <-> NADH + H+ + Lipoylprotein  (cytosol)
   Genes: lte:JMUB4039_0651 or mct:MCR_0073

15. D-Glycerate Dehydrogenase, EC 1.1.1.26, 1.1.1.29, 1.1.1.81
   NAD + Glycerate <-> NADH + H+ + Hydroxypyruvate  (cytosol)
   Genes: mcat:MC25239_01463

16. Cdp-Diacylglycerol:L-Serine 3-Phosphatidyltransferase, EC 2.7.8.8
   CDP-diacylglycerol + L-Serine <-> CMP + H+ + ps_BS  (cytosol)
   Genes: mct:MCR_0301

17. Tryptophan Synthase, EC 4.2.1.20
   L-Serine + Indoleglycerol phosphate <-> H2O + L-Tryptophan + Glyceraldehyde3-phosphate  (cytosol)
   Genes: mct:MCR_1426 or mct:MCR_1425

18. ATP:L-homoserine O-phosphotransferase, EC 2.7.1.39
   L-Homoserine + ATP -> ADP + H+ + O-Phospho-L-homoserine  (cytosol)
   Genes: mct:MCR_1783

19. O-Phospho-L-homoserine phospho-lyase (adding water), EC 4.2.3.1, 4.2.99.2
   O-Phospho-L-homoserine + H2O -> L-Threonine + Phosphate  (cytosol)
   Genes: mct:MCR_1894

20. L-serine dehydratase, EC 4.3.1.19
   L-Threonine -> NH3 + 2-Oxobutyrate  (cytosol)
   Genes: mct:MCR_0732

21. Homoserine Dehydrogenase, EC 1.1.1.3
   NAD + L-Homoserine <-> NADH + H+ + L-Aspartate4-semialdehyde  (cytosol)
   Genes: mct:MCR_0488

22. Aspartate-Semialdehyde Dehydrogenase, EC 1.2.1.11
   4-Phospho-L-aspartate + NADPH + H+ <-> NADP + Phosphate + L-Aspartate4-semialdehyde  (cytosol)
   Genes: mct:MCR_1241 or kci:CKCE_0405

23. Homoserine Dehydrogenase, EC 1.1.1.3
   NADP + L-Homoserine <-> NADPH + H+ + L-Aspartate4-semialdehyde  (cytosol)
   Genes: mct:MCR_0488

24. Aspartate Kinase, EC 2.7.2.4
   ATP + L-Aspartate <-> ADP + 4-Phospho-L-aspartate  (cytosol)
   Genes: mct:MCR_0584

Subsystem: Glycine, serine and threonine metabolism